Glycine and Serine Metabolism in an organism or community that the file does not name
Subsystem of MegaModel for ASV00136;seqs=217325;samples=295 from 1 members (ModelSEED/MicrobiomeNotebooks), a genome-scale metabolic model of an organism or community that the file does not name. It holds 3 reactions and 3 genes.
The model file names no subsystems; reactions are grouped by the subsystem or pathway that their identifiers have in BiGG, VMH, KEGG or MetaCyc, so a group may be only a fragment of its pathway.

1. Phosphoserine Transaminase, EC 2.6.1.52
   3-phosphonatooxypyruvate(3-) + L-glutamate → O-Phospho-L-serine + 2-Oxoglutarate  (cytosol)
   Genes: RBATCC27255_RS00245

2. Phosphoserine Phosphatase (L-Serine), EC 3.1.3.3
   Water + O-Phospho-L-serine → hydrogenphosphate + L-serine  (cytosol)
   Genes: RBATCC27255_RS01675

3. Glycine Hydroxymethyltransferase, Reversible, EC 2.1.2.1
   L-serine + 5,6,7,8-Tetrahydrofolate ⇌ 5,10-Methylenetetrahydrofolate + Glycine + Water  (cytosol)
   Genes: RBATCC27255_RS09145